2702.507 (emmamglass/bacterialvaginosis_interactions): Pentose phosphate pathway
Organism: Gardnerella vaginalis
14 reactions and 21 genes.
The model file names no subsystems; reactions are grouped by the subsystem or pathway that their identifiers have in BiGG, VMH, KEGG or MetaCyc, so a group may be only a fragment of its pathway.
Gene identifiers with a prefix, such as hbo:Hbor_09670, appear to be sequence matches in KEGG and can belong to other species.

1. Ribokinase, EC 2.7.1.15
   ATP + D-Ribose <=> ribose-5-phosphate + ADP + H+  (cytosol)
   Genes: hbo:Hbor_09670 or gvh:HMPREF9231_0377 or acac:EYQ97_09265 or phau:PH4a_17015

2. 5-phosphoribose isomerase, EC 5.3.1.6
   ribose-5-phosphate <=> D-Ribulose5-phosphate  (cytosol)
   Genes: gvh:HMPREF9231_1170

3. Erythrose-4-Phosphate Epimerase, EC 5.1.3.1
   D-Ribulose5-phosphate <=> D-Xylulose5-phosphate  (cytosol)
   Genes: gvh:HMPREF9231_0758

4. D-Xylulose 5-Phosphate D-Glyceraldehyde-3-Phosphate-Lyase (Adding Phosphate; Acetyl-Phosphate-Forming), EC 4.1.2.22, 4.1.2.9
   D-Xylulose5-phosphate + Phosphate => Glyceraldehyde3-phosphate + H2O + Acetylphosphate  (cytosol)
   Genes: gvg:HMPREF0421_20576

5. Transaldolase, EC 2.2.1.2
   Sedoheptulose7-phosphate + Glyceraldehyde3-phosphate <=> D-fructose-6-phosphate + D-Erythrose4-phosphate  (cytosol)
   Genes: gvg:HMPREF0421_20790

6. D-Fructose 6-phosphate:D-glyceraldehyde-3-phosphate glycolaldehyde transferase, EC 2.2.1.1
   D-Xylulose5-phosphate + D-Erythrose4-phosphate <=> Glyceraldehyde3-phosphate + 6-O-phosphonato-beta-D-fructofuranose  (cytosol)
   Genes: apv:Apar_0129 or gva:HMPREF0424_0902

7. Transketolase, EC 2.2.1.1
   D-Xylulose5-phosphate + alpha-D-Ribose 5-phosphate <=> Glyceraldehyde3-phosphate + Sedoheptulose7-phosphate  (cytosol)
   Genes: apv:Apar_0129 or gva:HMPREF0424_0902

8. Phosphogluconate Dehydrogenase (Decarboxylating), EC 1.1.1.351, 1.1.1.44
   NADP + 6-Phospho-D-gluconate <=> NADPH + CO2 + D-Ribulose5-phosphate  (cytosol)
   Genes: gvg:HMPREF0421_21329 or gvg:HMPREF0421_20299 or snu:SPNA45_01674

9. 5-phosphoribose pyrophosphorylase, EC 2.7.6.1
   ATP + ribose-5-phosphate <=> AMP + H+ + PRPP  (cytosol)
   Genes: gva:HMPREF0424_1015 or gvh:HMPREF9231_0378

10. Deoxyribokinase, EC 2.7.1.15
   deoxyribose-5-phosphate + ADP + H+ <=> Thyminose + ATP  (cytosol)
   Genes: hbo:Hbor_09670 or gvh:HMPREF9231_0377 or acac:EYQ97_09265 or phau:PH4a_17015

11. Phosphoglucomutase, EC 5.4.2.2, 5.4.2.7
   Ribose 1-phosphate <=> alpha-D-Ribose 5-phosphate  (cytosol)
   Genes: stur:STURON_00823 or gvh:HMPREF9231_1168

12. 6-phosphoglucose dehydrogenase, EC 1.1.1.49
   beta-D-Glucose 6-phosphate + NADP <=> NADPH + H+ + 6-phospho-D-glucono-1-5-lactone  (cytosol)
   Genes: gvh:HMPREF9231_0195 or gva:HMPREF0424_0185

13. 6-Phosphogluconolactonase, EC 3.1.1.31
   6-phospho-D-glucono-1-5-lactone + H2O <=> 6-Phospho-D-gluconate + H+  (cytosol)
   Genes: gvg:HMPREF0421_21328

14. Gluconokinase, EC 2.7.1.12
   GLCN + ATP <=> ADP + H+ + 6-Phospho-D-gluconate  (cytosol)
   Genes: gvg:HMPREF0421_20297

Genes: hbo:Hbor_09670, gvh:HMPREF9231_0377, acac:EYQ97_09265, phau:PH4a_17015, gvg:HMPREF0421_21328, gvg:HMPREF0421_20576, gvh:HMPREF9231_1170, stur:STURON_00823, gvh:HMPREF9231_1168, gvh:HMPREF9231_0758, gvh:HMPREF9231_0195, gva:HMPREF0424_0185, gvg:HMPREF0421_20790, gvg:HMPREF0421_21329, gvg:HMPREF0421_20299, snu:SPNA45_01674, apv:Apar_0129, gva:HMPREF0424_0902, gva:HMPREF0424_1015, gvh:HMPREF9231_0378, gvg:HMPREF0421_20297